KBase model GCF_000143965.1: Terpenoid backbone biosynthesis
Organism: Desulfarculus baarsii DSM 2075
12 reactions and 7 genes.
The model file names no subsystems; reactions are grouped by the subsystem or pathway that their identifiers have in BiGG, VMH, KEGG or MetaCyc, so a group may be only a fragment of its pathway.

1. dimethyallyl diphosphate:NADP+ oxidoreductase, EC 1.17.1.2
   NADPH + H+ + 1-Hydroxy-2-methyl-2-butenyl 4-diphosphate => H2O + NADP + DMAPP  (cytosol)
   Genes: DEBA_RS05815
   KEGG R07219

2. Dimethylallyl-diphosphate:isopentenyl-diphosphate, EC 2.5.1.1
   Isopentenyldiphosphate + DMAPP => PPi + H+ + Geranyldiphosphate  (cytosol)
   Genes: DEBA_RS09625 and DEBA_RS02770
   KEGG R01658

3. Geranyl-diphosphate:isopentenyl-diphosphate geranyltrans-transferase, EC 2.5.1.10
   Isopentenyldiphosphate + Geranyldiphosphate => PPi + H+ + Farnesyldiphosphate  (cytosol)
   Genes: DEBA_RS09625 and DEBA_RS02770
   KEGG R02003

4. trans,trans-Farnesyl-diphosphate:isopentenyl-diphosphate farnesyltranstransferase, EC 2.5.1.29
   Isopentenyldiphosphate + Farnesyldiphosphate => PPi + H+ + Geranylgeranyl diphosphate  (cytosol)
   Genes: DEBA_RS02770
   KEGG R02061

5. Undecaprenyl diphosphate synthase, EC 2.5.1.31
   8 Isopentenyldiphosphate + Farnesyldiphosphate <=> 8 PPi + 8 H+ + Bactoprenyl diphosphate  (cytosol)
   Genes: DEBA_RS03730

6. 1-Deoxy-D-xylulose-5-phosphate isomeroreductase, EC 1.1.1.267
   NADP + 2-C-methyl-D-erythritol4-phosphate <=> NADPH + H+ + 1-deoxy-D-xylulose5-phosphate  (cytosol)
   Genes: DEBA_RS03740
   KEGG R05688

7. 1-hydroxy-2-methyl-2-(E)-butenyl 4-diphosphate reductase (dmpp), EC 1.17.1.2
   NADH + H+ + 1-Hydroxy-2-methyl-2-butenyl 4-diphosphate => H2O + NAD + DMAPP  (cytosol)
   Genes: DEBA_RS05815
   KEGG R08210

8. isopentenyl-diphosphate:NAD+ oxidoreductase, EC 1.17.1.2
   NADH + H+ + 1-Hydroxy-2-methyl-2-butenyl 4-diphosphate => H2O + NAD + Isopentenyldiphosphate  (cytosol)
   Genes: DEBA_RS05815
   KEGG R08209

9. isopentenyl-diphosphate:NAD(P)+ oxidoreductase, EC 1.17.1.2
   NADPH + H+ + 1-Hydroxy-2-methyl-2-butenyl 4-diphosphate => H2O + NADP + Isopentenyldiphosphate  (cytosol)
   Genes: DEBA_RS05815
   KEGG R05884

10. CTP: 2-C-Methyl-D-erythritol 4-phosphate cytidylyltransferase, EC 2.7.7.60
   CTP + 2-C-methyl-D-erythritol4-phosphate => PPi + 4--cytidine5-diphospho-2-C-methyl-D-erythritol  (cytosol)
   KEGG R05633

11. ATP:4-(Cytidine 5'-diphospho)-2-C-methyl-D-erythritol 2-phosphotransferase, EC 2.7.1.148
   ATP + 4--cytidine5-diphospho-2-C-methyl-D-erythritol <=> ADP + H+ + 2-phospho-4--cytidine5-diphospho-2-C-methyl-D-erythritol  (cytosol)
   Genes: DEBA_RS03630
   KEGG R05634

12. 2-Phospho-4-(cytidine 5'-diphospho)-2-C-methyl-D-erythritol CMP-lyase (cyclizing), EC 4.6.1.12
   2-phospho-4--cytidine5-diphospho-2-C-methyl-D-erythritol <=> CMP + 2-C-methyl-D-erythritol2-4-cyclodiphosphate  (cytosol)
   Genes: DEBA_RS02670
   KEGG R05637